EcuniculiGBM1 (maureencarey/paradigm): Energy Metabolism
Organism: an organism or community that the file does not name
3 reactions and 1 gene.
The model file names no subsystems; reactions are grouped by the subsystem or pathway that their identifiers have in BiGG, VMH, KEGG or MetaCyc, so a group may be only a fragment of its pathway.

- Ferredoxin (reduced form 4:2) + 3 H+ + Nicotinamide adenine dinucleotide - reduced => Ferredoxin (oxidized form 4:2) + 2 Hydrogen + Nicotinamide adenine dinucleotide in the cytoplasm. Ferredoxin NADH linked hydrogenase, encoded by ECU05_0970-t26_1-p1. MetaNetX MNXR100759.
- Ferredoxin (reduced form 4:2) + 2 H+ => Ferredoxin (oxidized form 4:2) + Hydrogen in the cytoplasm. Official Name Ferredoxin hydrogenase, encoded by ECU05_0970-t26_1-p1. MetaNetX MNXR100761.
- 3 ADP [cytoplasm] + 10 H+ [extracellular] + 3 Phosphate [cytoplasm] => 3 ATP [cytoplasm] + 3 H2O [cytoplasm] + 7 H+ [cytoplasm]. ATP synthase (10 protons for three ATP), no gene assigned. MetaNetX MNXR96134.